SRR9275128.asm1 (Gibbons-Lab/2021_microbiome_course_data): Xenobiotic tolerance
Organism: an organism or community that the file does not name
11 reactions and 4 genes.
The model file names no subsystems; reactions are grouped by the subsystem or pathway that their identifiers have in BiGG, VMH, KEGG or MetaCyc, so a group may be only a fragment of its pathway.

1. TNT nitroreductase 4 Hydroxylamino 2 6 dinitrotoluene
   H+ + 2 Nicotinamide adenine dinucleotide phosphate - reduced + 2 4 6 Trinitrotoluene => 4 Hydroxylamino 2 6 dinitrotoluene + H2O + 2 Nicotinamide adenine dinucleotide phosphate  (cytosol)
   Genes: k141_131_71

2. 2 4 6 dinitrotoluene meisenheimer dihydrideTNT derived hydroxylamines condensation
   4 Hydroxylamino 2 6 dinitrotoluene + 2 4 6 trinitrotoluene Meisenheimer dihydride complex => N N bis 3 5 dinitrotolyl amine + H2O + Nitrite  (cytosol)
   Genes: none (spontaneous)

3. N N bis 3 5 dinitrotolyl  amine extrusion pump
   N N bis 3 5 dinitrotolyl amine [cytosol] + H+ [periplasm] => N N bis 3 5 dinitrotolyl amine [extracellular space] + H+ [cytosol]
   Genes: k141_55_44 and k141_55_45 and k141_55_46

4. TNT nitroreductase 4 Hydroxylamino 2 6 dinitrotoluene
   H+ + 2 Nicotinamide adenine dinucleotide - reduced + 2 4 6 Trinitrotoluene => 4 Hydroxylamino 2 6 dinitrotoluene + H2O + 2 Nicotinamide adenine dinucleotide  (cytosol)
   Genes: k141_131_71

5. TNT nitroreductase 2 Hydroxylamino 4 6 dinitrotoluene
   H+ + 2 Nicotinamide adenine dinucleotide phosphate - reduced + 2 4 6 Trinitrotoluene => 2 Hydroxylamino 4 6 dinitrotoluene + H2O + 2 Nicotinamide adenine dinucleotide phosphate  (cytosol)
   Genes: k141_131_71

6. 2 4 6 dinitrotoluene meisenheimer dihydrideTNT derived hydroxylamines condensation
   2 Hydroxylamino 4 6 dinitrotoluene + 2 4 6 trinitrotoluene Meisenheimer dihydride complex => N 2 methyl 3 5 dinitrophenyl 4 methyl 3 5 dinitroaniline + H2O + Nitrite  (cytosol)
   Genes: none (spontaneous)

7. N  2 methyl 3 5 dinitrophenyl  4 methyl 3 5 dinitroaniline extrusion pump
   N 2 methyl 3 5 dinitrophenyl 4 methyl 3 5 dinitroaniline [cytosol] + H+ [periplasm] => N 2 methyl 3 5 dinitrophenyl 4 methyl 3 5 dinitroaniline [extracellular space] + H+ [cytosol]
   Genes: k141_55_44 and k141_55_45 and k141_55_46

8. TNT nitroreductase 2 Hydroxylamino 4 6 dinitrotoluene
   H+ + 2 Nicotinamide adenine dinucleotide - reduced + 2 4 6 Trinitrotoluene => 2 Hydroxylamino 4 6 dinitrotoluene + H2O + 2 Nicotinamide adenine dinucleotide  (cytosol)
   Genes: k141_131_71

9. TNT nitroreductase Meisenheimer monohydride complex forming
   H+ + Nicotinamide adenine dinucleotide phosphate - reduced + 2 2 4 6 Trinitrotoluene => Nicotinamide adenine dinucleotide phosphate + 2 2 4 6 Trinitrotoluene Meisenheimer monohydride complex  (cytosol)

10. TNT nitroreductase Meisenheimer dihydride complex forming
   H+ + Nicotinamide adenine dinucleotide phosphate - reduced + 2 2 4 6 Trinitrotoluene Meisenheimer monohydride complex => Nicotinamide adenine dinucleotide phosphate + 2 2 4 6 trinitrotoluene Meisenheimer dihydride complex  (cytosol)

11. 2 4 6 trinitrotoluene extrusion pump
   H+ [periplasm] + 2 4 6 Trinitrotoluene [cytosol] => H+ [cytosol] + 2 4 6 Trinitrotoluene [extracellular space]
   Genes: k141_55_44 and k141_55_45 and k141_55_46

Genes: k141_55_44, k141_55_45, k141_55_46, k141_131_71